# Metabolic pathways - Shinella sp. XGS7 (part 2 of 5)
KEGG pathway shin01100
Organism: Shinella sp. XGS7 (Prokaryotes > Bacteria > Alphaproteobacteria > Shinella)
Genes are placed on KEGG's reference pathway by orthology. The organism may not use every step.
Only part of this genome's gene assignments is listed here.

[Pyrimidine ribonucleotide biosynthesis, UMP => UDP/UTP,CDP/CTP (module M00052, complete in this genome)]
Step 3: UTP <=> CTP. ATP + UTP + Ammonia <=> ADP + Orthophosphate + CTP (R00571, EC 6.3.4.2). Catalysed by CTP synthase: LHJ69_17585. Alternatively: ATP + UTP + L-Glutamine + H2O <=> ADP + Orthophosphate + CTP + L-Glutamate (R00573, EC 6.3.4.2). Catalysed by CTP synthase: LHJ69_17585.
Step 4: CTP <=> CDP. ATP + CDP <=> ADP + CTP (R00570, EC 2.7.4.6). Catalysed by nucleoside-diphosphate kinase: ndk.

[Biotin biosynthesis, pimeloyl-ACP/CoA => biotin (module M00123, complete in this genome)]
Step 1: Pimeloyl-[acyl-carrier protein] <=> 8-Amino-7-oxononanoate. Pimeloyl-[acyl-carrier protein] + L-Alanine <=> 8-Amino-7-oxononanoate + Acyl-carrier protein + CO2 (R10124, EC 2.3.1.47). Catalysed by 8-amino-7-oxononanoate synthase: LHJ69_00800.
Step 2: New starting compound: Pimeloyl-CoA <=> 8-Amino-7-oxononanoate. Pimeloyl-CoA + L-Alanine <=> 8-Amino-7-oxononanoate + CoA + CO2 (R03210, EC 2.3.1.47). Catalysed by 8-amino-7-oxononanoate synthase: LHJ69_00800.
Step 3: 8-Amino-7-oxononanoate <=> 7,8-Diaminononanoate. S-Adenosyl-L-methionine + 8-Amino-7-oxononanoate <=> S-Adenosyl-4-methylthio-2-oxobutanoate + 7,8-Diaminononanoate (R03231, EC 2.6.1.62). Catalysed by adenosylmethionine---8-amino-7-oxononanoate aminotransferase: bioA (LHJ69_00805).
Step 4: 7,8-Diaminononanoate <=> Dethiobiotin. ATP + 7,8-Diaminononanoate + CO2 <=> ADP + Orthophosphate + Dethiobiotin (R03182, EC 6.3.3.3). Catalysed by dethiobiotin synthetase: bioD (LHJ69_00795).
Step 5: Dethiobiotin <=> Biotin. Dethiobiotin + Sulfur donor + 2 S-Adenosyl-L-methionine + 2 e- + 2 H+ <=> Biotin + 2 L-Methionine + 2 5'-Deoxyadenosine (R01078, EC 2.8.1.6). Catalysed by biotin synthase: bioB (LHJ69_00790).

[UDP-MurNAc biosynthesis, Fru-6P => UDP-MurNAc (module M00995, complete in this genome)]
Step 1: D-Fructose 6-phosphate <=> D-Glucosamine 6-phosphate. Reaction R00768.
Step 2: D-Glucosamine 6-phosphate <=> alpha-D-Glucosamine 1-phosphate. alpha-D-Glucosamine 1-phosphate <=> D-Glucosamine 6-phosphate (R02060, EC 5.4.2.10). Catalysed by phosphoglucosamine mutase: glmM (LHJ69_18430).
Step 3: alpha-D-Glucosamine 1-phosphate <=> N-Acetyl-alpha-D-glucosamine 1-phosphate. Acetyl-CoA + alpha-D-Glucosamine 1-phosphate <=> CoA + N-Acetyl-alpha-D-glucosamine 1-phosphate (R05332, EC 2.3.1.157). Catalysed by bifunctional UDP-N-acetylglucosamine pyrophosphorylase / glucosamine-1-phosphate N-acetyltransferase: glmU (LHJ69_00180).
Step 4: N-Acetyl-alpha-D-glucosamine 1-phosphate <=> UDP-N-acetyl-alpha-D-glucosamine. UTP + N-Acetyl-alpha-D-glucosamine 1-phosphate <=> Diphosphate + UDP-N-acetyl-alpha-D-glucosamine (R00416, EC 2.7.7.23). Catalysed by bifunctional UDP-N-acetylglucosamine pyrophosphorylase / glucosamine-1-phosphate N-acetyltransferase: glmU.
Step 5: UDP-N-acetyl-alpha-D-glucosamine <=> UDP-N-acetyl-3-(1-carboxyvinyl)-D-glucosamine. Reaction R00660.
Step 6: UDP-N-acetyl-3-(1-carboxyvinyl)-D-glucosamine <=> UDP-N-acetylmuramate. UDP-N-acetylmuramate + NAD+ <=> UDP-N-acetyl-3-(1-carboxyvinyl)-D-glucosamine + NADH + H+ (R03191, EC 1.3.1.98). Catalysed by UDP-N-acetylmuramate dehydrogenase: murB (LHJ69_14075). Alternatively: UDP-N-acetylmuramate + NADP+ <=> UDP-N-acetyl-3-(1-carboxyvinyl)-D-glucosamine + NADPH + H+ (R03192, EC 1.3.1.98). Catalysed by UDP-N-acetylmuramate dehydrogenase: murB.

[Ornithine biosynthesis, glutamate => ornithine (module M00028, complete in this genome)]
Step 1: L-Glutamate <=> N-Acetyl-L-glutamate. Acetyl-CoA + L-Glutamate <=> CoA + N-Acetyl-L-glutamate (R00259, EC 2.3.1.1). Catalysed by amino-acid N-acetyltransferase: argA (LHJ69_20205).
Step 2: N-Acetyl-L-glutamate <=> N-Acetyl-L-glutamate 5-phosphate. ATP + N-Acetyl-L-glutamate <=> ADP + N-Acetyl-L-glutamate 5-phosphate (R02649, EC 2.7.2.8). Catalysed by acetylglutamate kinase: argB (LHJ69_22240).
Step 3: N-Acetyl-L-glutamate 5-phosphate <=> N-Acetyl-L-glutamate 5-semialdehyde. N-Acetyl-L-glutamate 5-semialdehyde + Orthophosphate + NADP+ <=> N-Acetyl-L-glutamate 5-phosphate + NADPH + H+ (R03443, EC 1.2.1.38). Catalysed by N-acetyl-gamma-glutamyl-phosphate reductase: argC (LHJ69_04345).
Step 4: N-Acetyl-L-glutamate 5-semialdehyde <=> N-Acetylornithine. N-Acetylornithine + 2-Oxoglutarate <=> N-Acetyl-L-glutamate 5-semialdehyde + L-Glutamate (R02283, EC 2.6.1.11). Catalysed by acetylornithine/N-succinyldiaminopimelate aminotransferase: LHJ69_18910.
Step 5: N-Acetylornithine <=> L-Ornithine. Reaction R00669 or R02282.

[Pyrimidine degradation, uracil => beta-alanine, thymine => 3-aminoisobutanoate (module M00046, complete in this genome)]
Step 1: Uracil <=> 5,6-Dihydrouracil. 5,6-Dihydrouracil + NAD+ <=> Uracil + NADH + H+ (R00977, EC 1.3.1.1). Catalysed by dihydropyrimidine dehydrogenase (NAD+) subunit PreT: LHJ69_13810; dihydropyrimidine dehydrogenase (NAD+) subunit PreA: preA (LHJ69_13805).
Step 2: 5,6-Dihydrouracil <=> 3-Ureidopropionate. 5,6-Dihydrouracil + H2O <=> 3-Ureidopropionate (R02269, EC 3.5.2.2). Catalysed by dihydropyrimidinase: hydA (LHJ69_13795).
Step 3: 3-Ureidopropionate <=> beta-Alanine. Reaction R00905.
Step 4: New starting compound: Thymine <=> (R)-5,6-Dihydrothymine. (R)-5,6-Dihydrothymine + NAD+ <=> Thymine + NADH + H+ (R11026, EC 1.3.1.1). Catalysed by dihydropyrimidine dehydrogenase (NAD+) subunit PreT: LHJ69_13810; dihydropyrimidine dehydrogenase (NAD+) subunit PreA: preA.
Step 5: (R)-5,6-Dihydrothymine <=> (R)-3-Ureidoisobutyrate. (R)-5,6-Dihydrothymine + H2O <=> (R)-3-Ureidoisobutyrate (R03055, EC 3.5.2.2). Catalysed by dihydropyrimidinase: hydA.
Step 6: (R)-3-Ureidoisobutyrate <=> (R)-3-Amino-2-methylpropanoate. Reaction R04666.

[Histidine degradation, histidine => N-formiminoglutamate => glutamate (module M00045, complete in this genome)]
Step 1: L-Histidine <=> Urocanate. L-Histidine <=> Urocanate + Ammonia (R01168, EC 4.3.1.3). Catalysed by histidine ammonia-lyase: hutH (LHJ69_21275).
Step 2: Urocanate <=> 4-Imidazolone-5-propanoate. Reaction R02914.
Step 3: 4-Imidazolone-5-propanoate <=> N-Formimino-L-glutamate. 4-Imidazolone-5-propanoate + H2O <=> N-Formimino-L-glutamate (R02288, EC 3.5.2.7). Catalysed by imidazolonepropionase: hutI (LHJ69_21255).
Step 4: N-Formimino-L-glutamate <=> N-Formyl-L-glutamate. N-Formimino-L-glutamate + H2O <=> N-Formyl-L-glutamate + Ammonia (R02286, EC 3.5.3.13). Catalysed by formimidoylglutamate deiminase: hutF (LHJ69_21245).
Step 5: N-Formyl-L-glutamate <=> L-Glutamate. N-Formyl-L-glutamate + H2O <=> Formate + L-Glutamate (R00525, EC 3.5.1.68). Catalysed by N-formylglutamate deformylase: hutG (LHJ69_21250).

[Citrate cycle, first carbon oxidation, oxaloacetate => 2-oxoglutarate (module M00010, complete in this genome)]
Step 1: Oxaloacetate + Acetyl-CoA <=> Citrate. Citrate + CoA <=> Acetyl-CoA + H2O + Oxaloacetate (R00351, EC 2.3.3.1, 2.3.3.5). Catalysed by citrate synthase: gltA (LHJ69_15470); 2-methylcitrate synthase: prpC.
Step 2: Citrate <=> Isocitrate. Citrate <=> cis-Aconitate + H2O (R01325, EC 4.2.1.3). Catalysed by aconitate hydratase 2 / 2-methylisocitrate dehydratase: acnB; aconitate hydratase A / 2-methylisocitrate dehydratase: acnA. Then: Isocitrate <=> cis-Aconitate + H2O (R01900, EC 4.2.1.3). Catalysed by aconitate hydratase 2 / 2-methylisocitrate dehydratase: acnB; aconitate hydratase A / 2-methylisocitrate dehydratase: acnA. Alternatively: Citrate <=> Isocitrate (R01324, EC 4.2.1.3). Catalysed by aconitate hydratase 2 / 2-methylisocitrate dehydratase: acnB; aconitate hydratase A / 2-methylisocitrate dehydratase: acnA.
Step 3: Isocitrate <=> 2-Oxoglutarate. Reaction R01899 then R00268 or R00267 or R00709.

[dTDP-L-Rha biosynthesis, Glc-1P => dTDP-L-Rha (module M00793, complete in this genome)]
Step 1: D-Glucose 1-phosphate <=> dTDP-glucose. dTTP + D-Glucose 1-phosphate <=> Diphosphate + dTDP-glucose (R02328, EC 2.7.7.24). Catalysed by glucose-1-phosphate thymidylyltransferase: rfbA (LHJ69_21430).
Step 2: dTDP-glucose <=> dTDP-4-oxo-6-deoxy-D-glucose. dTDP-glucose <=> dTDP-4-oxo-6-deoxy-D-glucose + H2O (R06513, EC 4.2.1.46). Catalysed by dTDP-glucose 4,6-dehydratase: rfbB (LHJ69_21420).
Step 3: dTDP-4-oxo-6-deoxy-D-glucose <=> dTDP-4-dehydro-beta-L-rhamnose (R06514, EC 5.1.3.13). Catalysed by dTDP-4-dehydrorhamnose 3,5-epimerase: rfbC (LHJ69_21435).
Step 4: dTDP-4-dehydro-beta-L-rhamnose <=> dTDP-L-rhamnose. dTDP-L-rhamnose + NADP+ <=> dTDP-4-dehydro-beta-L-rhamnose + NADPH + H+ (R02777, EC 1.1.1.133). Catalysed by dTDP-4-dehydrorhamnose reductase: rfbD (LHJ69_21425).

[Lipoic acid biosynthesis, plants and bacteria, octanoyl-ACP => dihydrolipoyl-E2/H (module M00881, complete in this genome)]
Step 1: Octanoyl-[acp] <=> [Lipoyl-carrier protein E2]-N6-octanoyl-L-lysine. Octanoyl-[acp] + Lipoyl-carrier protein E2 <=> [Lipoyl-carrier protein E2]-N6-octanoyl-L-lysine + Acyl-carrier protein (R12427, EC 2.3.1.181). Catalysed by lipoyl(octanoyl) transferase: lipB (LHJ69_01570).
Step 2: [Lipoyl-carrier protein E2]-N6-octanoyl-L-lysine <=> Enzyme N6-(dihydrolipoyl)lysine. [Lipoyl-carrier protein E2]-N6-octanoyl-L-lysine + [Fe-S] cluster scaffold protein carrying a [4Fe-4S]2+ cluster + 2 S-Adenosyl-L-methionine + 2 Reduced [2Fe-2S] ferredoxin + 8 H+ <=> Enzyme N6-(dihydrolipoyl)lysine + [Fe-S] cluster scaffold protein + 2 Hydrogen sulfide + 4 Fe2+ + 2 L-Methionine + 2 5'-Deoxyadenosine + 2 Oxidized [2Fe-2S] ferredoxin (R12423, EC 2.8.1.8). Catalysed by lipoyl synthase: lipA (LHJ69_01565).
Step 3: From the substrate of step 1: Octanoyl-[acp] <=> [Glycine cleavage system H]-N6-octanoyl-L-lysine. Octanoyl-[acp] + Glycine cleavage system H <=> [Glycine cleavage system H]-N6-octanoyl-L-lysine + Acyl-carrier protein (R12428, EC 2.3.1.181). Catalysed by lipoyl(octanoyl) transferase: lipB.
Step 4: [Glycine cleavage system H]-N6-octanoyl-L-lysine <=> Dihydrolipoylprotein. [Glycine cleavage system H]-N6-octanoyl-L-lysine + [Fe-S] cluster scaffold protein carrying a [4Fe-4S]2+ cluster + 2 S-Adenosyl-L-methionine + 2 Reduced [2Fe-2S] ferredoxin + 8 H+ <=> Dihydrolipoylprotein + [Fe-S] cluster scaffold protein + 2 Hydrogen sulfide + 4 Fe2+ + 2 L-Methionine + 2 5'-Deoxyadenosine + 2 Oxidized [2Fe-2S] ferredoxin (R12424, EC 2.8.1.8). Catalysed by lipoyl synthase: lipA.

[Pyrimidine deoxyribonucleotide biosynthesis, UDP => dTTP (module M00938, complete in this genome)]
Step 1: UDP <=> dUDP. Reaction R02018.
Step 2: dUDP <=> dUTP. ATP + dUDP <=> ADP + dUTP (R02331, EC 2.7.4.6). Catalysed by nucleoside-diphosphate kinase: ndk.
Step 3: dUTP <=> dUMP. dUTP + H2O <=> dUMP + Diphosphate (R02100, EC 3.6.1.23). Catalysed by dUTP diphosphatase: dut (LHJ69_14630).
Step 4: dUMP <=> dTMP. Reaction R02101 or R06613.
Step 5: dTMP <=> dTDP. ATP + dTMP <=> ADP + dTDP (R02094, EC 2.7.4.9). Catalysed by dTMP kinase: tmk (LHJ69_16180).
Step 6: dTDP <=> dTTP. ATP + dTDP <=> ADP + dTTP (R02093, EC 2.7.4.6). Catalysed by nucleoside-diphosphate kinase: ndk.

[Phenylalanine biosynthesis, chorismate => phenylpyruvate => phenylalanine (module M00024, complete in this genome)]
Step 1: Chorismate <=> Prephenate (R01715, EC 5.4.99.5). Catalysed by chorismate mutase / prephenate dehydratase: pheA (LHJ69_18100).
Step 2: Prephenate <=> Phenylpyruvate. Prephenate <=> Phenylpyruvate + H2O + CO2 (R01373, EC 4.2.1.51). Catalysed by chorismate mutase / prephenate dehydratase: pheA.
Step 3: Phenylpyruvate <=> L-Phenylalanine. L-Phenylalanine + 2-Oxoglutarate <=> Phenylpyruvate + L-Glutamate (R00694, EC 2.6.1.57, 2.6.1.9). Catalysed by histidinol-phosphate aminotransferase: LHJ69_23215, hisC; aromatic-amino-acid transaminase: LHJ69_05535, LHJ69_17450.

[Adenine ribonucleotide biosynthesis, IMP => ADP,ATP (module M00049, complete in this genome)]
Step 1: IMP <=> N6-(1,2-Dicarboxyethyl)-AMP. Reaction R01135.
Step 2: N6-(1,2-Dicarboxyethyl)-AMP <=> AMP. N6-(1,2-Dicarboxyethyl)-AMP <=> Fumarate + AMP (R01083, EC 4.3.2.2). Catalysed by adenylosuccinate lyase: purB.
Step 3: AMP <=> ADP. ATP + AMP <=> 2 ADP (R00127, EC 2.7.4.3). Catalysed by adenylate kinase: adk (LHJ69_13175).
Step 4: ADP <=> ATP. ATP + NDP <=> ADP + Nucleoside triphosphate (R00331, EC 2.7.4.6). Catalysed by nucleoside-diphosphate kinase: ndk.

[CMP-KDO biosynthesis, ribulose-5P => CMP-KDO (module M00063, complete in this genome)]
Step 1: D-Ribulose 5-phosphate <=> D-Arabinose 5-phosphate. Reaction R01530.
Step 2: D-Arabinose 5-phosphate <=> 3-Deoxy-D-manno-octulosonate 8-phosphate. 3-Deoxy-D-manno-octulosonate 8-phosphate + Orthophosphate <=> Phosphoenolpyruvate + D-Arabinose 5-phosphate + H2O (R03254, EC 2.5.1.55). Catalysed by 2-dehydro-3-deoxyphosphooctonate aldolase (KDO 8-P synthase): kdsA (LHJ69_17590).
Step 3: 3-Deoxy-D-manno-octulosonate 8-phosphate <=> 3-Deoxy-D-manno-octulosonate. 3-Deoxy-D-manno-octulosonate 8-phosphate + H2O <=> 3-Deoxy-D-manno-octulosonate + Orthophosphate (R03350, EC 3.1.3.45). Catalysed by 3-deoxy-D-manno-octulosonate 8-phosphate phosphatase (KDO 8-P phosphatase): LHJ69_03890.
Step 4: 3-Deoxy-D-manno-octulosonate <=> CMP-3-deoxy-D-manno-octulosonate. CTP + 3-Deoxy-D-manno-octulosonate <=> Diphosphate + CMP-3-deoxy-D-manno-octulosonate (R03351, EC 2.7.7.38). Catalysed by 3-deoxy-manno-octulosonate cytidylyltransferase (CMP-KDO synthetase): kdsB (LHJ69_13180).

[Pentose phosphate pathway, non-oxidative phase, fructose-6P => ribose-5P (module M00007, complete in this genome)]
Step 1: D-Fructose 6-phosphate + D-Glyceraldehyde 3-phosphate <=> D-Erythrose 4-phosphate + D-Xylulose 5-phosphate. Reaction R01067.
Step 2: D-Erythrose 4-phosphate + D-Fructose 6-phosphate <=> Sedoheptulose 7-phosphate + D-Glyceraldehyde 3-phosphate. Sedoheptulose 7-phosphate + D-Glyceraldehyde 3-phosphate <=> D-Erythrose 4-phosphate + D-Fructose 6-phosphate (R08575, EC 2.2.1.2). Catalysed by transaldolase: tal (LHJ69_09490).
Step 3: Sedoheptulose 7-phosphate + D-Glyceraldehyde 3-phosphate <=> D-Ribose 5-phosphate + D-Xylulose 5-phosphate. Reaction R01641.
Step 4: D-Xylulose 5-phosphate <=> D-Ribulose 5-phosphate. D-Ribulose 5-phosphate <=> D-Xylulose 5-phosphate (R01529, EC 5.1.3.1). Catalysed by ribulose-phosphate 3-epimerase: rpe (LHJ69_07215).
Step 5: D-Ribulose 5-phosphate <=> D-Ribose 5-phosphate. D-Ribose 5-phosphate <=> D-Ribulose 5-phosphate (R01056, EC 5.3.1.6). Catalysed by ribose 5-phosphate isomerase A: rpiA (LHJ69_14740).

[Entner-Doudoroff pathway, glucose-6P => glyceraldehyde-3P + pyruvate (module M00008, complete in this genome)]
Step 1: beta-D-Glucose 6-phosphate <=> D-Glucono-1,5-lactone 6-phosphate. beta-D-Glucose 6-phosphate + NADP+ <=> D-Glucono-1,5-lactone 6-phosphate + NADPH + H+ (R02736, EC 1.1.1.363, 1.1.1.49). Catalysed by glucose-6-phosphate 1-dehydrogenase: zwf (LHJ69_09485).
Step 2: D-Glucono-1,5-lactone 6-phosphate <=> 6-Phospho-D-gluconate. Reaction R02035.
Step 3: 6-Phospho-D-gluconate <=> 2-Dehydro-3-deoxy-6-phospho-D-gluconate. 6-Phospho-D-gluconate <=> 2-Dehydro-3-deoxy-6-phospho-D-gluconate + H2O (R02036, EC 4.2.1.12). Catalysed by phosphogluconate dehydratase: edd (LHJ69_16510).
Step 4: 2-Dehydro-3-deoxy-6-phospho-D-gluconate <=> D-Glyceraldehyde 3-phosphate + Pyruvate (R05605, EC 4.1.2.14). Catalysed by 2-dehydro-3-deoxyphosphogluconate aldolase / (4S)-4-hydroxy-2-oxoglutarate aldolase: eda (LHJ69_16505).

[Assimilatory nitrate reduction, nitrate => ammonia (module M00531, complete in this genome)]
Step 1: Nitrate <=> Nitrite. Nitrite + Acceptor + H2O <=> Nitrate + Reduced acceptor (R00798, EC 1.7.99.-). Catalysed by nitrate reductase / nitrite oxidoreductase, beta subunit: narH (LHJ69_18010); nitrate reductase gamma subunit: narI (LHJ69_18000).
Step 2: Nitrite <=> Ammonia. Ammonia + 3 NAD+ + 2 H2O <=> Nitrite + 3 NADH + 3 H+ (R00787, EC 1.7.1.4). Catalysed by nitrite reductase [NAD(P)H] small subunit: nirD (LHJ69_01060); nitrite reductase [NAD(P)H] large subunit: nirB (LHJ69_01065). Alternatively: Ammonia + 3 NADP+ + 2 H2O <=> Nitrite + 3 NADPH + 3 H+ (R00789, EC 1.7.1.4). Catalysed by nitrite reductase [NAD(P)H] small subunit: nirD; nitrite reductase [NAD(P)H] large subunit: nirB.

[Leucine biosynthesis, 2-oxoisovalerate => 2-oxoisocaproate (module M00432, complete in this genome)]
Step 1: 3-Methyl-2-oxobutanoic acid + Acetyl-CoA <=> alpha-Isopropylmalate. Reaction R01213.
Step 2: alpha-Isopropylmalate => (2R,3S)-3-Isopropylmalate. alpha-Isopropylmalate <=> 2-Isopropylmaleate + H2O (R03968, EC 4.2.1.33). Catalysed by 3-isopropylmalate/(R)-2-methylmalate dehydratase large subunit: leuC (LHJ69_15740); 3-isopropylmalate/(R)-2-methylmalate dehydratase small subunit: leuD (LHJ69_15745). Then: (2R,3S)-3-Isopropylmalate <=> 2-Isopropylmaleate + H2O (R04001, EC 4.2.1.33). Catalysed by 3-isopropylmalate/(R)-2-methylmalate dehydratase large subunit: leuC; 3-isopropylmalate/(R)-2-methylmalate dehydratase small subunit: leuD.
Step 3: (2R,3S)-3-Isopropylmalate <=> 4-Methyl-2-oxopentanoate. (2R,3S)-3-Isopropylmalate + NAD+ <=> (2S)-2-Isopropyl-3-oxosuccinate + NADH + H+ (R04426, EC 1.1.1.85). Catalysed by 3-isopropylmalate dehydrogenase: leuB (LHJ69_15750). Then: 4-Methyl-2-oxopentanoate + CO2 <=> (2S)-2-Isopropyl-3-oxosuccinate (R01652). Non-enzymatic.

[Arginine biosynthesis, ornithine => arginine (module M00844, complete in this genome)]
Step 1: Carbamoyl phosphate + L-Ornithine <=> L-Citrulline. Carbamoyl phosphate + L-Ornithine <=> Orthophosphate + L-Citrulline (R01398, EC 2.1.3.3). Catalysed by ornithine carbamoyltransferase: argF (LHJ69_18915).
Step 2: L-Citrulline + L-Aspartate <=> N-(L-Arginino)succinate. ATP + L-Citrulline + L-Aspartate <=> AMP + Diphosphate + N-(L-Arginino)succinate (R01954, EC 6.3.4.5). Catalysed by argininosuccinate synthase: argG (LHJ69_04900).
Step 3: N-(L-Arginino)succinate <=> L-Arginine + Fumarate. N-(L-Arginino)succinate <=> Fumarate + L-Arginine (R01086, EC 4.3.2.1). Catalysed by argininosuccinate lyase: argH (LHJ69_19505).

[Glutathione biosynthesis, glutamate => glutathione (module M00118, complete in this genome)]
Step 1: L-Glutamate <=> gamma-L-Glutamyl-L-cysteine. ATP + L-Glutamate + L-Cysteine <=> ADP + Orthophosphate + gamma-L-Glutamyl-L-cysteine (R00894, EC 6.3.2.2). Catalysed by glutamate---cysteine ligase: gshA (LHJ69_03200), gshA (LHJ69_06455).
Step 2: gamma-L-Glutamyl-L-cysteine <=> Glutathione. ATP + gamma-L-Glutamyl-L-cysteine + Glycine <=> ADP + Orthophosphate + Glutathione (R00497, EC 6.3.2.3). Catalysed by glutathione synthase: gshB (LHJ69_06505).

[Proline biosynthesis, glutamate => proline (module M00015, complete in this genome)]
Step 1: L-Glutamate <=> L-Glutamyl 5-phosphate. ATP + L-Glutamate <=> ADP + L-Glutamyl 5-phosphate (R00239, EC 2.7.2.11). Catalysed by glutamate 5-kinase: proB (LHJ69_09575).
Step 2: L-Glutamyl 5-phosphate <=> L-Glutamate 5-semialdehyde. Reaction R03313.
Step 3: L-Glutamate 5-semialdehyde <=> (S)-1-Pyrroline-5-carboxylate. L-Glutamate 5-semialdehyde <=> (S)-1-Pyrroline-5-carboxylate + H2O (R03314). Non-enzymatic.
Step 4: (S)-1-Pyrroline-5-carboxylate <=> L-Proline. L-Proline + NADP+ <=> (S)-1-Pyrroline-5-carboxylate + NADPH + H+ (R01251, EC 1.5.1.2). Catalysed by pyrroline-5-carboxylate reductase: proC (LHJ69_04600).

[Phosphatidylethanolamine (PE) biosynthesis, PA => PS => PE (module M00093, complete in this genome)]
Step 1: Phosphatidate <=> CDP-diacylglycerol. Reaction R01799.
Step 2: CDP-diacylglycerol <=> Phosphatidylserine. CDP-diacylglycerol + L-Serine <=> CMP + Phosphatidylserine (R01800, EC 2.7.8.8). Catalysed by CDP-diacylglycerol---serine O-phosphatidyltransferase: pssA (LHJ69_06140), pssA (LHJ69_20805).
Step 3: Phosphatidylserine <=> Phosphatidylethanolamine. Phosphatidylserine <=> Phosphatidylethanolamine + CO2 (R02055, EC 4.1.1.65). Catalysed by phosphatidylserine decarboxylase: asd (LHJ69_00385), asd (LHJ69_03350).

[Pentose phosphate pathway (Pentose phosphate cycle) (module M00004, partly present)]
Step 1: beta-D-Glucose 6-phosphate <=> D-Glucono-1,5-lactone 6-phosphate. Reaction R02736 (zwf), as in step 1 of module M00008. Alternatively: beta-D-Glucose 6-phosphate + NAD+ <=> D-Glucono-1,5-lactone 6-phosphate + NADH + H+ (R10907, EC 1.1.1.363). Catalysed by glucose-6-phosphate 1-dehydrogenase: zwf.
Step 2: D-Glucono-1,5-lactone 6-phosphate <=> 6-Phospho-D-gluconate. Reaction R02035.
Step 3: 6-Phospho-D-gluconate <=> D-Ribulose 5-phosphate. 6-Phospho-D-gluconate + NADP+ <=> D-Ribulose 5-phosphate + CO2 + NADPH + H+ (R01528, EC 1.1.1.44). Catalysed by 6-phosphogluconate dehydrogenase: gnd (LHJ69_09195). Alternatively: 6-Phospho-D-gluconate + NAD+ <=> D-Ribulose 5-phosphate + CO2 + NADH + H+ (R10221, EC 1.1.1.343). Catalysed by 6-phosphogluconate dehydrogenase: gnd.
Step 4: D-Ribulose 5-phosphate <=> D-Xylulose 5-phosphate. Reaction R01529 (rpe), as in step 4 of module M00007.
Step 5: From the product of step 3: D-Ribulose 5-phosphate <=> D-Ribose 5-phosphate. Reaction R01056 (rpiA), as in step 5 of module M00007.
Step 6: D-Ribose 5-phosphate + D-Xylulose 5-phosphate <=> Sedoheptulose 7-phosphate + D-Glyceraldehyde 3-phosphate. Reaction R01641.
Step 7: Sedoheptulose 7-phosphate + D-Glyceraldehyde 3-phosphate <=> D-Erythrose 4-phosphate + D-Fructose 6-phosphate. Reaction R08575 (tal), as in step 2 of module M00007.
Step 8: D-Erythrose 4-phosphate + D-Xylulose 5-phosphate <=> D-Fructose 6-phosphate + D-Glyceraldehyde 3-phosphate. Reaction R01067.
Step 9: D-Fructose 6-phosphate <=> alpha-D-Glucose 6-phosphate. Reaction R13199 (pgi), as in step 2 of module M00001.
Step 10: alpha-D-Glucose 6-phosphate <=> beta-D-Glucose 6-phosphate (R02739, EC 5.3.1.9). Catalysed by glucose-6-phosphate isomerase: pgi.

[C5 isoprenoid biosynthesis, non-mevalonate pathway (module M00096, partly present)]
Step 1: D-Glyceraldehyde 3-phosphate + Pyruvate <=> 1-Deoxy-D-xylulose 5-phosphate. Pyruvate + D-Glyceraldehyde 3-phosphate <=> 1-Deoxy-D-xylulose 5-phosphate + CO2 (R05636, EC 2.2.1.7). Catalysed by 1-deoxy-D-xylulose-5-phosphate synthase: dxs (LHJ69_11545).
Step 2: 1-Deoxy-D-xylulose 5-phosphate <=> 2-C-Methyl-D-erythritol 4-phosphate. 2-C-Methyl-D-erythritol 4-phosphate + NADP+ <=> 1-Deoxy-D-xylulose 5-phosphate + NADPH + H+ (R05688, EC 1.1.1.267). Catalysed by 1-deoxy-D-xylulose-5-phosphate reductoisomerase: ispC (LHJ69_20435).
Step 3: 2-C-Methyl-D-erythritol 4-phosphate <=> 4-(Cytidine 5'-diphospho)-2-C-methyl-D-erythritol. 2-C-Methyl-D-erythritol 4-phosphate + CTP <=> 4-(Cytidine 5'-diphospho)-2-C-methyl-D-erythritol + Diphosphate (R05633, EC 2.7.7.60). Catalysed by 2-C-methyl-D-erythritol 4-phosphate cytidylyltransferase: ispD (LHJ69_12600).
Step 4: 4-(Cytidine 5'-diphospho)-2-C-methyl-D-erythritol <=> 2-Phospho-4-(cytidine 5'-diphospho)-2-C-methyl-D-erythritol. 4-(Cytidine 5'-diphospho)-2-C-methyl-D-erythritol + ATP <=> 2-Phospho-4-(cytidine 5'-diphospho)-2-C-methyl-D-erythritol + ADP (R05634, EC 2.7.1.148). Catalysed by 4-diphosphocytidyl-2-C-methyl-D-erythritol kinase: ispE (LHJ69_23120).
Step 5: 2-Phospho-4-(cytidine 5'-diphospho)-2-C-methyl-D-erythritol <=> 2-C-Methyl-D-erythritol 2,4-cyclodiphosphate. 2-Phospho-4-(cytidine 5'-diphospho)-2-C-methyl-D-erythritol <=> 2-C-Methyl-D-erythritol 2,4-cyclodiphosphate + CMP (R05637, EC 4.6.1.12). Catalysed by 2-C-methyl-D-erythritol 2,4-cyclodiphosphate synthase: ispF (LHJ69_12625).
Step 6: 2-C-Methyl-D-erythritol 2,4-cyclodiphosphate <=> 1-Hydroxy-2-methyl-2-butenyl 4-diphosphate. 2-C-Methyl-D-erythritol 2,4-cyclodiphosphate + 2 Reduced ferredoxin <=> 1-Hydroxy-2-methyl-2-butenyl 4-diphosphate + H2O + 2 Oxidized ferredoxin (R08689, EC 1.17.7.1). Catalysed by (E)-4-hydroxy-3-methylbut-2-enyl-diphosphate synthase: ispG (LHJ69_20555). Alternatively: 1-Hydroxy-2-methyl-2-butenyl 4-diphosphate + H2O + Oxidized flavodoxin <=> 2-C-Methyl-D-erythritol 2,4-cyclodiphosphate + Reduced flavodoxin (R10859, EC 1.17.7.3). Catalysed by (E)-4-hydroxy-3-methylbut-2-enyl-diphosphate synthase: ispG.
Step 7: 1-Hydroxy-2-methyl-2-butenyl 4-diphosphate <=> Isopentenyl diphosphate. 1-Hydroxy-2-methyl-2-butenyl 4-diphosphate + 2 Reduced ferredoxin + 2 H+ <=> Isopentenyl diphosphate + 2 Oxidized ferredoxin + H2O (R05884, EC 1.17.7.4). Catalysed by 4-hydroxy-3-methylbut-2-en-1-yl diphosphate reductase: ispH (LHJ69_19300).
Step 8: Isopentenyl diphosphate <=> Dimethylallyl diphosphate. Reaction R01123.

[Pimeloyl-ACP biosynthesis, BioC-BioH pathway, malonyl-ACP => pimeloyl-ACP (module M00572, partly present)]
Step 1: Malonyl-[acyl-carrier protein] <=> Malonyl-[acp] methyl ester. Reaction R09543.
Step 2: Malonyl-[acp] methyl ester <=> 3-Ketoglutaryl-[acp] methyl ester. Malonyl-[acp] methyl ester + Malonyl-[acyl-carrier protein] <=> 3-Ketoglutaryl-[acp] methyl ester + CO2 + Acyl-carrier protein (R10115, EC 2.3.1.179). Catalysed by 3-oxoacyl-[acyl-carrier-protein] synthase II: fabF.
Step 3: 3-Ketoglutaryl-[acp] methyl ester <=> 3-Hydroxyglutaryl-[acp] methyl ester. 3-Ketoglutaryl-[acp] methyl ester + NADPH + H+ <=> 3-Hydroxyglutaryl-[acp] methyl ester + NADP+ (R10116, EC 1.1.1.100). Catalysed by 3-oxoacyl-[acyl-carrier protein] reductase: LHJ69_07970.
Step 4: 3-Hydroxyglutaryl-[acp] methyl ester <=> Enoylglutaryl-[acp] methyl ester. 3-Hydroxyglutaryl-[acp] methyl ester <=> Enoylglutaryl-[acp] methyl ester + H2O (R10117, EC 4.2.1.59). Catalysed by 3-hydroxyacyl-[acyl-carrier-protein] dehydratase: fabZ.
Step 5: Enoylglutaryl-[acp] methyl ester <=> Glutaryl-[acp] methyl ester. Enoylglutaryl-[acp] methyl ester + NADPH + H+ <=> Glutaryl-[acp] methyl ester + NADP+ (R10118, EC 1.3.1.10). Catalysed by enoyl-[acyl-carrier protein] reductase I: fabI.
Step 6: Glutaryl-[acp] methyl ester <=> 3-Ketopimeloyl-[acp] methyl ester. Glutaryl-[acp] methyl ester + Malonyl-[acyl-carrier protein] <=> 3-Ketopimeloyl-[acp] methyl ester + CO2 + Acyl-carrier protein (R10119, EC 2.3.1.179). Catalysed by 3-oxoacyl-[acyl-carrier-protein] synthase II: fabF.
Step 7: 3-Ketopimeloyl-[acp] methyl ester <=> 3-Hydroxypimeloyl-[acp] methyl ester. 3-Ketopimeloyl-[acp] methyl ester + NADPH + H+ <=> 3-Hydroxypimeloyl-[acp] methyl ester + NADP+ (R10120, EC 1.1.1.100). Catalysed by 3-oxoacyl-[acyl-carrier protein] reductase: LHJ69_07970.
Step 8: 3-Hydroxypimeloyl-[acp] methyl ester <=> Enoylpimeloyl-[acp] methyl ester. 3-Hydroxypimeloyl-[acp] methyl ester <=> Enoylpimeloyl-[acp] methyl ester + H2O (R10121, EC 4.2.1.59). Catalysed by 3-hydroxyacyl-[acyl-carrier-protein] dehydratase: fabZ.
Step 9: Enoylpimeloyl-[acp] methyl ester <=> Pimeloyl-[acyl-carrier protein] methyl ester. Enoylpimeloyl-[acp] methyl ester + NADPH + H+ <=> Pimeloyl-[acyl-carrier protein] methyl ester + NADP+ (R10122, EC 1.3.1.10). Catalysed by enoyl-[acyl-carrier protein] reductase I: fabI.
Step 10: Pimeloyl-[acyl-carrier protein] methyl ester <=> Pimeloyl-[acyl-carrier protein]. Reaction R09725.

[KDO2-lipid A biosynthesis, Raetz pathway, LpxL-LpxM type (module M00060, partly present)]
Step 1: UDP-N-acetyl-alpha-D-glucosamine <=> UDP-3-O-(3-hydroxytetradecanoyl)-N-acetylglucosamine. (3R)-3-Hydroxytetradecanoyl-[acyl-carrier protein] + UDP-N-acetyl-alpha-D-glucosamine <=> Acyl-carrier protein + UDP-3-O-(3-hydroxytetradecanoyl)-N-acetylglucosamine (R04567, EC 2.3.1.129). Catalysed by UDP-N-acetylglucosamine acyltransferase: lpxA (LHJ69_20405).
Step 2: UDP-3-O-(3-hydroxytetradecanoyl)-N-acetylglucosamine <=> UDP-3-O-(3-hydroxytetradecanoyl)-D-glucosamine. UDP-3-O-(3-hydroxytetradecanoyl)-N-acetylglucosamine + H2O <=> UDP-3-O-(3-hydroxytetradecanoyl)-D-glucosamine + Acetate (R04587, EC 3.5.1.108). Catalysed by UDP-3-O-[3-hydroxymyristoyl] N-acetylglucosamine deacetylase: lpxC (LHJ69_22650).
Step 3: UDP-3-O-(3-hydroxytetradecanoyl)-D-glucosamine <=> UDP-2,3-bis(3-hydroxytetradecanoyl)glucosamine. UDP-3-O-(3-hydroxytetradecanoyl)-D-glucosamine + (3R)-3-Hydroxytetradecanoyl-[acyl-carrier protein] <=> UDP-2,3-bis(3-hydroxytetradecanoyl)glucosamine + Acyl-carrier protein (R04550, EC 2.3.1.191). Catalysed by UDP-3-O-[3-hydroxymyristoyl] glucosamine N-acyltransferase: lpxD (LHJ69_20415).
Step 4: UDP-2,3-bis(3-hydroxytetradecanoyl)glucosamine <=> Lipid X. Reaction R04549.
Step 5: UDP-2,3-bis(3-hydroxytetradecanoyl)glucosamine + Lipid X <=> Lipid A disaccharide. UDP-2,3-bis(3-hydroxytetradecanoyl)glucosamine + Lipid X <=> UDP + Lipid A disaccharide (R04606, EC 2.4.1.182). Catalysed by lipid-A-disaccharide synthase: lpxB (LHJ69_20400).
Step 6: Lipid A disaccharide <=> 2,3,2'3'-Tetrakis(3-hydroxytetradecanoyl)-D-glucosaminyl-1,6-beta-D-glucosamine 1,4'-bisphosphate. ATP + Lipid A disaccharide <=> ADP + 2,3,2'3'-Tetrakis(3-hydroxytetradecanoyl)-D-glucosaminyl-1,6-beta-D-glucosamine 1,4'-bisphosphate (R04657, EC 2.7.1.130). Catalysed by tetraacyldisaccharide 4'-kinase: lpxK (LHJ69_13190).
Step 7: 2,3,2'3'-Tetrakis(3-hydroxytetradecanoyl)-D-glucosaminyl-1,6-beta-D-glucosamine 1,4'-bisphosphate <=> 3-Deoxy-D-manno-octulosonyl-lipid IV(A). 2,3,2'3'-Tetrakis(3-hydroxytetradecanoyl)-D-glucosaminyl-1,6-beta-D-glucosamine 1,4'-bisphosphate + CMP-3-deoxy-D-manno-octulosonate <=> 3-Deoxy-D-manno-octulosonyl-lipid IV(A) + CMP (R04658, EC 2.4.99.12). Catalysed by 3-deoxy-D-manno-octulosonic-acid transferase: LHJ69_16735.
Step 8: 3-Deoxy-D-manno-octulosonyl-lipid IV(A) <=> KDO2-lipid IVA. 3-Deoxy-D-manno-octulosonyl-lipid IV(A) + CMP-3-deoxy-D-manno-octulosonate <=> KDO2-lipid IVA + CMP (R05074, EC 2.4.99.13). Catalysed by 3-deoxy-D-manno-octulosonic-acid transferase: LHJ69_16735.
Step 9: KDO2-lipid IVA <=> Lauroyl-KDO2-lipid IV(A). Reaction R05146.
Step 10: Lauroyl-KDO2-lipid IV(A) <=> KDO2-lipid A. Reaction R05075.

[NAD biosynthesis, tryptophan => quinolinate => NAD (module M00912, partly present)]
Step 1: L-Tryptophan <=> L-Formylkynurenine. L-Tryptophan + Oxygen <=> L-Formylkynurenine (R00678, EC 1.13.11.11). Catalysed by tryptophan 2,3-dioxygenase: kynA (LHJ69_19175).
